ModelinRefCondition_dgdg181_c (bgoli/cbmpy-dev): Starch and sucrose metabolism
Organism: an organism or community that the file does not name
3 reactions.
The model file names no subsystems; reactions are grouped by the subsystem or pathway that their identifiers have in BiGG, VMH, KEGG or MetaCyc, so a group may be only a fragment of its pathway.

1. glucosylglycerol-phosphate synthase, EC 2.4.1.213
   Glycerol 3-phosphate + ADPglucose => ADP + H+ + 2-(beta-D-Glucosyl)-sn-glycerol 3-phosphate  (cytosol)

2. glucosylglycerol 3-phosphatase, EC 3.1.3.69
   H2O + 2-(beta-D-Glucosyl)-sn-glycerol 3-phosphate => Phosphate + 2-(beta-D-Glucosyl)-sn-glycerol  (cytosol)

3. alpha-glucosidase, EC 3.2.1.20
   H2O + Maltose => 2 D-Glucose  (cytosol)